A KEGG organism pathway
Organism: Mammaliicoccus sciuri (Prokaryotes > Bacteria > Bacilli > Mammaliicoccus) (part 1 of 2)
Derived from the reference map by orthology, which does not show that the pathway is active here.

Reaction sequence 1
1) Pyruvate <=> (S)-2-Acetolactate. (S)-2-Acetolactate + CO2 <=> 2 Pyruvate (R00226, EC 2.2.1.6). Catalysed by acetolactate synthase I/II/III large subunit: ilvB (CEP64_03095); acetolactate synthase I/III small subunit: ilvN (CEP64_03090).
2) (S)-2-Acetolactate <=> 3-Hydroxy-3-methyl-2-oxobutanoic acid (R05071, EC 1.1.1.86). Catalysed by ketol-acid reductoisomerase: CEP64_03085.
3) 3-Hydroxy-3-methyl-2-oxobutanoic acid <=> (R)-2,3-Dihydroxy-3-methylbutanoate. (R)-2,3-Dihydroxy-3-methylbutanoate + NADP+ <=> 3-Hydroxy-3-methyl-2-oxobutanoic acid + NADPH + H+ (R04440, EC 1.1.1.86). Catalysed by ketol-acid reductoisomerase: CEP64_03085.
* Alternative to steps 2-3: (S)-2-Acetolactate => (R)-2,3-Dihydroxy-3-methylbutanoate. (R)-2,3-Dihydroxy-3-methylbutanoate + NADP+ <=> (S)-2-Acetolactate + NADPH + H+ (R04439, EC 1.1.1.86). Catalysed by ketol-acid reductoisomerase: CEP64_03085.
4) (R)-2,3-Dihydroxy-3-methylbutanoate <=> 3-Methyl-2-oxobutanoic acid. (R)-2,3-Dihydroxy-3-methylbutanoate <=> 3-Methyl-2-oxobutanoic acid + H2O (R04441, EC 4.2.1.9). Catalysed by dihydroxy-acid dehydratase: ilvD (CEP64_03100).
5) 3-Methyl-2-oxobutanoic acid <=> L-Valine. L-Valine + 2-Oxoglutarate <=> 3-Methyl-2-oxobutanoic acid + L-Glutamate (R01214, EC 2.6.1.42). Catalysed by branched-chain amino acid aminotransferase: CEP64_07695, CEP64_11510.
6) New starting compound: 2-Oxobutanoate <=> (S)-2-Aceto-2-hydroxybutanoate. Pyruvate + 2-Oxobutanoate <=> (S)-2-Aceto-2-hydroxybutanoate + CO2 (R08648, EC 2.2.1.6). Catalysed by acetolactate synthase I/II/III large subunit: ilvB; acetolactate synthase I/III small subunit: ilvN.
7) (S)-2-Aceto-2-hydroxybutanoate <=> (R)-3-Hydroxy-3-methyl-2-oxopentanoate (R05069, EC 1.1.1.86). Catalysed by ketol-acid reductoisomerase: CEP64_03085.
8) (R)-3-Hydroxy-3-methyl-2-oxopentanoate <=> (R)-2,3-Dihydroxy-3-methylpentanoate. (R)-2,3-Dihydroxy-3-methylpentanoate + NADP+ <=> (R)-3-Hydroxy-3-methyl-2-oxopentanoate + NADPH + H+ (R05068, EC 1.1.1.86). Catalysed by ketol-acid reductoisomerase: CEP64_03085.
9) (R)-2,3-Dihydroxy-3-methylpentanoate <=> (S)-3-Methyl-2-oxopentanoic acid. (R)-2,3-Dihydroxy-3-methylpentanoate <=> (S)-3-Methyl-2-oxopentanoic acid + H2O (R05070, EC 4.2.1.9). Catalysed by dihydroxy-acid dehydratase: ilvD.
10) (S)-3-Methyl-2-oxopentanoic acid <=> L-Isoleucine. L-Isoleucine + 2-Oxoglutarate <=> (S)-3-Methyl-2-oxopentanoic acid + L-Glutamate (R02199, EC 2.6.1.42). Catalysed by branched-chain amino acid aminotransferase: CEP64_07695, CEP64_11510.

Reaction sequence 2
1) GTP <=> 2,5-Diamino-6-(5-phospho-D-ribosylamino)pyrimidin-4(3H)-one. GTP + 4 H2O <=> Formate + 2,5-Diamino-6-(5-phospho-D-ribosylamino)pyrimidin-4(3H)-one + 2 Orthophosphate (R00425, EC 3.5.4.25). Catalysed by 3,4-dihydroxy 2-butanone 4-phosphate synthase / GTP cyclohydrolase II: CEP64_04405.
2) 2,5-Diamino-6-(5-phospho-D-ribosylamino)pyrimidin-4(3H)-one <=> 5-Amino-6-(5'-phosphoribosylamino)uracil. 2,5-Diamino-6-(5-phospho-D-ribosylamino)pyrimidin-4(3H)-one + H2O <=> 5-Amino-6-(5'-phosphoribosylamino)uracil + Ammonia (R03459, EC 3.5.4.26). Catalysed by diaminohydroxyphosphoribosylaminopyrimidine deaminase / 5-amino-6-(5-phosphoribosylamino)uracil reductase: ribD (CEP64_04395).
3) 5-Amino-6-(5'-phosphoribosylamino)uracil <=> 5-Amino-6-(5'-phospho-D-ribitylamino)uracil. 5-Amino-6-(5'-phospho-D-ribitylamino)uracil + NADP+ <=> 5-Amino-6-(5'-phosphoribosylamino)uracil + NADPH + H+ (R03458, EC 1.1.1.193). Catalysed by diaminohydroxyphosphoribosylaminopyrimidine deaminase / 5-amino-6-(5-phosphoribosylamino)uracil reductase: ribD.
4) 5-Amino-6-(5'-phospho-D-ribitylamino)uracil <=> 5-Amino-6-(1-D-ribitylamino)uracil. 5-Amino-6-(5'-phospho-D-ribitylamino)uracil + H2O <=> 5-Amino-6-(1-D-ribitylamino)uracil + Orthophosphate (R07280, EC 3.1.3.104). Catalysed by 5-amino-6-(5-phospho-D-ribitylamino)uracil phosphatase: CEP64_08810.
5) New starting compound: D-Ribulose 5-phosphate <=> L-3,4-Dihydroxybutan-2-one 4-phosphate. D-Ribulose 5-phosphate <=> L-3,4-Dihydroxybutan-2-one 4-phosphate + Formate (R07281, EC 4.1.99.12). Catalysed by 3,4-dihydroxy 2-butanone 4-phosphate synthase / GTP cyclohydrolase II: CEP64_04405.
6) 5-Amino-6-(1-D-ribitylamino)uracil + L-3,4-Dihydroxybutan-2-one 4-phosphate <=> 6,7-Dimethyl-8-(D-ribityl)lumazine. 5-Amino-6-(1-D-ribitylamino)uracil + L-3,4-Dihydroxybutan-2-one 4-phosphate <=> 6,7-Dimethyl-8-(D-ribityl)lumazine + 2 H2O + Orthophosphate (R04457, EC 2.5.1.78). Catalysed by 6,7-dimethyl-8-ribityllumazine synthase: CEP64_04410.
7) 6,7-Dimethyl-8-(D-ribityl)lumazine <=> Riboflavin. 2 6,7-Dimethyl-8-(D-ribityl)lumazine <=> Riboflavin + 5-Amino-6-(1-D-ribitylamino)uracil (R00066, EC 2.5.1.9). Catalysed by riboflavin synthase: CEP64_04400.
8) Riboflavin <=> FMN. ATP + Riboflavin <=> ADP + FMN (R00549, EC 2.7.1.26). Catalysed by riboflavin kinase / FMN adenylyltransferase: CEP64_07095.
9) FMN <=> FAD. ATP + FMN <=> Diphosphate + FAD (R00161, EC 2.7.7.2). Catalysed by riboflavin kinase / FMN adenylyltransferase: CEP64_07095.

Reaction sequence 3
1) Chorismate <=> Isochorismate (R01717, EC 5.4.4.2). Catalysed by menaquinone-specific isochorismate synthase: CEP64_08470.
2) Isochorismate <=> 2-Succinyl-5-enolpyruvyl-6-hydroxy-3-cyclohexene-1-carboxylate. Isochorismate + 2-Oxoglutarate <=> 2-Succinyl-5-enolpyruvyl-6-hydroxy-3-cyclohexene-1-carboxylate + CO2 (R08165, EC 2.2.1.9). Catalysed by 2-succinyl-5-enolpyruvyl-6-hydroxy-3-cyclohexene-1-carboxylate synthase: CEP64_08465.
3) 2-Succinyl-5-enolpyruvyl-6-hydroxy-3-cyclohexene-1-carboxylate <=> (1R,6R)-6-Hydroxy-2-succinylcyclohexa-2,4-diene-1-carboxylate. 2-Succinyl-5-enolpyruvyl-6-hydroxy-3-cyclohexene-1-carboxylate <=> (1R,6R)-6-Hydroxy-2-succinylcyclohexa-2,4-diene-1-carboxylate + Pyruvate (R08166, EC 4.2.99.20). Catalysed by 2-succinyl-6-hydroxy-2,4-cyclohexadiene-1-carboxylate synthase: menH (CEP64_08460).
4) (1R,6R)-6-Hydroxy-2-succinylcyclohexa-2,4-diene-1-carboxylate <=> 2-Succinylbenzoate. 2-Succinylbenzoate + H2O <=> (1R,6R)-6-Hydroxy-2-succinylcyclohexa-2,4-diene-1-carboxylate (R04031, EC 4.2.1.113). Catalysed by o-succinylbenzoate synthase: menC (CEP64_04235).
5) 2-Succinylbenzoate <=> 2-Succinylbenzoyl-CoA. ATP + 2-Succinylbenzoate + CoA <=> AMP + Diphosphate + 2-Succinylbenzoyl-CoA (R04030, EC 6.2.1.26). Catalysed by o-succinylbenzoate---CoA ligase: menE (CEP64_04230).
6) 2-Succinylbenzoyl-CoA <=> 1,4-Dihydroxy-2-naphthoyl-CoA. 2-Succinylbenzoyl-CoA <=> 1,4-Dihydroxy-2-naphthoyl-CoA + H2O (R07263, EC 4.1.3.36). Catalysed by naphthoate synthase: CEP64_08455.
7) 1,4-Dihydroxy-2-naphthoyl-CoA <=> 1,4-Dihydroxy-2-naphthoate. 1,4-Dihydroxy-2-naphthoyl-CoA + H2O <=> 1,4-Dihydroxy-2-naphthoate + CoA (R07262, EC 3.1.2.28). Catalysed by 1,4-dihydroxy-2-naphthoyl-CoA hydrolase: CEP64_08965.
8) 1,4-Dihydroxy-2-naphthoate + all-trans-Polyprenyl diphosphate <=> Demethylmenaquinol. all-trans-Polyprenyl diphosphate + 1,4-Dihydroxy-2-naphthoate <=> Demethylmenaquinol + Diphosphate + CO2 (R10757, EC 2.5.1.74). Catalysed by 1,4-dihydroxy-2-naphthoate polyprenyltransferase: CEP64_08475.
9) Demethylmenaquinol <=> Menaquinol. Demethylmenaquinol + S-Adenosyl-L-methionine <=> Menaquinol + S-Adenosyl-L-homocysteine (R09736, EC 2.1.1.163). Catalysed by demethylmenaquinone methyltransferase / 2-methoxy-6-polyprenyl-1,4-benzoquinol methylase: CEP64_05960.

Reaction sequence 4
1) D-Glyceraldehyde 3-phosphate + Pyruvate <=> 1-Deoxy-D-xylulose 5-phosphate. Pyruvate + D-Glyceraldehyde 3-phosphate <=> 1-Deoxy-D-xylulose 5-phosphate + CO2 (R05636, EC 2.2.1.7). Catalysed by 1-deoxy-D-xylulose-5-phosphate synthase: dxs (CEP64_05710).
2) 1-Deoxy-D-xylulose 5-phosphate <=> 2-C-Methyl-D-erythritol 4-phosphate. 2-C-Methyl-D-erythritol 4-phosphate + NADP+ <=> 1-Deoxy-D-xylulose 5-phosphate + NADPH + H+ (R05688, EC 1.1.1.267). Catalysed by 1-deoxy-D-xylulose-5-phosphate reductoisomerase: CEP64_07195.
3) 2-C-Methyl-D-erythritol 4-phosphate <=> 4-(Cytidine 5'-diphospho)-2-C-methyl-D-erythritol. 2-C-Methyl-D-erythritol 4-phosphate + CTP <=> 4-(Cytidine 5'-diphospho)-2-C-methyl-D-erythritol + Diphosphate (R05633, EC 2.7.7.60). Catalysed by 2-C-methyl-D-erythritol 4-phosphate cytidylyltransferase: ispD (CEP64_11655).
4) 4-(Cytidine 5'-diphospho)-2-C-methyl-D-erythritol <=> 2-Phospho-4-(cytidine 5'-diphospho)-2-C-methyl-D-erythritol. 4-(Cytidine 5'-diphospho)-2-C-methyl-D-erythritol + ATP <=> 2-Phospho-4-(cytidine 5'-diphospho)-2-C-methyl-D-erythritol + ADP (R05634, EC 2.7.1.148). Catalysed by 4-diphosphocytidyl-2-C-methyl-D-erythritol kinase: CEP64_11905.
5) 2-Phospho-4-(cytidine 5'-diphospho)-2-C-methyl-D-erythritol <=> 2-C-Methyl-D-erythritol 2,4-cyclodiphosphate. 2-Phospho-4-(cytidine 5'-diphospho)-2-C-methyl-D-erythritol <=> 2-C-Methyl-D-erythritol 2,4-cyclodiphosphate + CMP (R05637, EC 4.6.1.12). Catalysed by 2-C-methyl-D-erythritol 2,4-cyclodiphosphate synthase: CEP64_11650.
6) 2-C-Methyl-D-erythritol 2,4-cyclodiphosphate <=> 1-Hydroxy-2-methyl-2-butenyl 4-diphosphate. 2-C-Methyl-D-erythritol 2,4-cyclodiphosphate + 2 Reduced ferredoxin <=> 1-Hydroxy-2-methyl-2-butenyl 4-diphosphate + H2O + 2 Oxidized ferredoxin (R08689, EC 1.17.7.1). Catalysed by (E)-4-hydroxy-3-methylbut-2-enyl-diphosphate synthase: CEP64_05505. Alternatively: 1-Hydroxy-2-methyl-2-butenyl 4-diphosphate + H2O + Oxidized flavodoxin <=> 2-C-Methyl-D-erythritol 2,4-cyclodiphosphate + Reduced flavodoxin (R10859, EC 1.17.7.3). Catalysed by (E)-4-hydroxy-3-methylbut-2-enyl-diphosphate synthase: CEP64_05505.
7) 1-Hydroxy-2-methyl-2-butenyl 4-diphosphate <=> Isopentenyl diphosphate. 1-Hydroxy-2-methyl-2-butenyl 4-diphosphate + 2 Reduced ferredoxin + 2 H+ <=> Isopentenyl diphosphate + 2 Oxidized ferredoxin + H2O (R05884, EC 1.17.7.4). Catalysed by 4-hydroxy-3-methylbut-2-en-1-yl diphosphate reductase: CEP64_05470.
8) Isopentenyl diphosphate <=> Dimethylallyl diphosphate (R01123, EC 5.3.3.2). Catalysed by isopentenyl-diphosphate Delta-isomerase: CEP64_00110.

Reaction sequence 5
1) L-Glutamyl-tRNA(Glu) <=> (S)-4-Amino-5-oxopentanoate. L-Glutamyl-tRNA(Glu) + NADPH + H+ <=> (S)-4-Amino-5-oxopentanoate + tRNA(Glu) + NADP+ (R04109, EC 1.2.1.70). Catalysed by glutamyl-tRNA reductase: CEP64_04935.
2) (S)-4-Amino-5-oxopentanoate <=> 5-Aminolevulinate. 5-Aminolevulinate <=> (S)-4-Amino-5-oxopentanoate (R02272, EC 5.4.3.8). Catalysed by glutamate-1-semialdehyde 2,1-aminomutase: CEP64_03765, hemL (CEP64_04960).
3) 5-Aminolevulinate <=> Porphobilinogen. 2 5-Aminolevulinate <=> Porphobilinogen + 2 H2O (R00036, EC 4.2.1.24). Catalysed by porphobilinogen synthase: CEP64_04955.
4) Porphobilinogen <=> Hydroxymethylbilane. 4 Porphobilinogen + H2O <=> Hydroxymethylbilane + 4 Ammonia (R00084, EC 2.5.1.61). Catalysed by hydroxymethylbilane synthase: CEP64_04945.
5) Hydroxymethylbilane <=> Uroporphyrinogen III. Hydroxymethylbilane <=> Uroporphyrinogen III + H2O (R03165, EC 4.2.1.75). Catalysed by uroporphyrinogen-III synthase: CEP64_04950.
6) Uroporphyrinogen III <=> Precorrin 2. 2 S-Adenosyl-L-methionine + Uroporphyrinogen III <=> 2 S-Adenosyl-L-homocysteine + Precorrin 2 (R03194, EC 2.1.1.107). Catalysed by uroporphyrin-III C-methyltransferase: cobA (CEP64_00325), cobA (CEP64_13105).
7) Precorrin 2 <=> Sirohydrochlorin. Precorrin 2 + NAD+ <=> Sirohydrochlorin + NADH + H+ (R03947, EC 1.3.1.76). Catalysed by precorrin-2 dehydrogenase: CEP64_00335, CEP64_13120.
8) Sirohydrochlorin <=> Siroheme. Siroheme + 2 H+ <=> Fe2+ + Sirohydrochlorin (R02864, EC 4.99.1.4). Catalysed by sirohydrochlorin ferrochelatase: CEP64_00330.

Reaction sequence 6
1) Phosphoenolpyruvate + D-Erythrose 4-phosphate <=> 2-Dehydro-3-deoxy-D-arabino-heptonate 7-phosphate. Phosphoenolpyruvate + D-Erythrose 4-phosphate + H2O <=> 2-Dehydro-3-deoxy-D-arabino-heptonate 7-phosphate + Orthophosphate (R01826, EC 2.5.1.54). Catalysed by 3-deoxy-7-phosphoheptulonate synthase / chorismate mutase: CEP64_04585.
2) 2-Dehydro-3-deoxy-D-arabino-heptonate 7-phosphate <=> 3-Dehydroquinate. 2-Dehydro-3-deoxy-D-arabino-heptonate 7-phosphate <=> 3-Dehydroquinate + Orthophosphate (R03083, EC 4.2.3.4). Catalysed by 3-dehydroquinate synthase: CEP64_05980.
3) 3-Dehydroquinate <=> 3-Dehydroshikimate. 3-Dehydroquinate <=> 3-Dehydroshikimate + H2O (R03084, EC 4.2.1.10). Catalysed by 3-dehydroquinate dehydratase I: aroD (CEP64_09240).
4) 3-Dehydroshikimate <=> Shikimate. Shikimate + NADP+ <=> 3-Dehydroshikimate + NADPH + H+ (R02413, EC 1.1.1.25). Catalysed by shikimate dehydrogenase: aroE (CEP64_05270).
5) Shikimate <=> Shikimate 3-phosphate. ATP + Shikimate <=> ADP + Shikimate 3-phosphate (R02412, EC 2.7.1.71). Catalysed by shikimate kinase: CEP64_05625.
6) Shikimate 3-phosphate <=> 5-O-(1-Carboxyvinyl)-3-phosphoshikimate. Phosphoenolpyruvate + Shikimate 3-phosphate <=> Orthophosphate + 5-O-(1-Carboxyvinyl)-3-phosphoshikimate (R03460, EC 2.5.1.19). Catalysed by 3-phosphoshikimate 1-carboxyvinyltransferase: aroA (CEP64_09520).
7) 5-O-(1-Carboxyvinyl)-3-phosphoshikimate <=> Chorismate. 5-O-(1-Carboxyvinyl)-3-phosphoshikimate <=> Chorismate + Orthophosphate (R01714, EC 4.2.3.5). Catalysed by chorismate synthase: CEP64_05975.

Reaction sequence 7
1) Chorismate <=> Anthranilate. Chorismate + Ammonia <=> Anthranilate + Pyruvate + H2O (R00985, EC 4.1.3.27). Catalysed by anthranilate synthase component I: CEP64_06470; anthranilate synthase component II: CEP64_06465. Alternatively: Chorismate + L-Glutamine <=> Anthranilate + Pyruvate + L-Glutamate (R00986, EC 4.1.3.27). Catalysed by anthranilate synthase component I: CEP64_06470; anthranilate synthase component II: CEP64_06465.
2) Anthranilate <=> N-(5-Phospho-D-ribosyl)anthranilate. N-(5-Phospho-D-ribosyl)anthranilate + Diphosphate <=> Anthranilate + 5-Phospho-alpha-D-ribose 1-diphosphate (R01073, EC 2.4.2.18). Catalysed by anthranilate phosphoribosyltransferase: trpD (CEP64_06460).
3) N-(5-Phospho-D-ribosyl)anthranilate <=> 1-(2-Carboxyphenylamino)-1-deoxy-D-ribulose 5-phosphate (R03509, EC 5.3.1.24). Catalysed by phosphoribosylanthranilate isomerase: CEP64_06450.
4) 1-(2-Carboxyphenylamino)-1-deoxy-D-ribulose 5-phosphate <=> Indoleglycerol phosphate. 1-(2-Carboxyphenylamino)-1-deoxy-D-ribulose 5-phosphate <=> Indoleglycerol phosphate + CO2 + H2O (R03508, EC 4.1.1.48). Catalysed by indole-3-glycerol phosphate synthase: CEP64_06455.
5) Indoleglycerol phosphate <=> L-Tryptophan. L-Serine + Indoleglycerol phosphate <=> L-Tryptophan + D-Glyceraldehyde 3-phosphate + H2O (R02722, EC 4.2.1.20). Catalysed by tryptophan synthase alpha chain: CEP64_06440; tryptophan synthase beta chain: trpB (CEP64_06445).

Reaction sequence 8
1) L-Aspartate <=> 4-Phospho-L-aspartate. ATP + L-Aspartate <=> ADP + 4-Phospho-L-aspartate (R00480, EC 2.7.2.4). Catalysed by aspartate kinase: CEP64_06340, CEP64_06730.
2) 4-Phospho-L-aspartate <=> L-Aspartate 4-semialdehyde. L-Aspartate 4-semialdehyde + Orthophosphate + NADP+ <=> 4-Phospho-L-aspartate + NADPH + H+ (R02291, EC 1.2.1.11). Catalysed by aspartate-semialdehyde dehydrogenase: CEP64_06335.
3) L-Aspartate 4-semialdehyde <=> L-Homoserine. L-Homoserine + NAD+ <=> L-Aspartate 4-semialdehyde + NADH + H+ (R01773, EC 1.1.1.3). Catalysed by homoserine dehydrogenase: CEP64_06725. Alternatively: L-Homoserine + NADP+ <=> L-Aspartate 4-semialdehyde + NADPH + H+ (R01775, EC 1.1.1.3). Catalysed by homoserine dehydrogenase: CEP64_06725.
4) L-Homoserine <=> O-Phospho-L-homoserine. ATP + L-Homoserine <=> ADP + O-Phospho-L-homoserine (R01771, EC 2.7.1.39). Catalysed by homoserine kinase: CEP64_06715.
5) O-Phospho-L-homoserine <=> L-Threonine. O-Phospho-L-homoserine + H2O <=> L-Threonine + Orthophosphate (R01466, EC 4.2.3.1). Catalysed by threonine synthase: CEP64_06720.

Reaction sequence 9
1) L-Valine <=> 3-Methyl-2-oxobutanoic acid. Reaction R01214 (CEP64_07695, CEP64_11510), as in step 5 of reaction sequence 1.
2) 3-Methyl-2-oxobutanoic acid <=> 2-Dehydropantoate. 5,10-Methylenetetrahydrofolate + 3-Methyl-2-oxobutanoic acid + H2O <=> Tetrahydrofolate + 2-Dehydropantoate (R01226, EC 2.1.2.11). Catalysed by 3-methyl-2-oxobutanoate hydroxymethyltransferase: panB (CEP64_10630).
3) 2-Dehydropantoate <=> (R)-Pantoate. (R)-Pantoate + NADP+ <=> 2-Dehydropantoate + NADPH + H+ (R02472, EC 1.1.1.169). Catalysed by 2-dehydropantoate 2-reductase: CEP64_10635.
4) New starting compound: L-Aspartate <=> beta-Alanine. L-Aspartate <=> beta-Alanine + CO2 (R00489, EC 4.1.1.11). Catalysed by aspartate 1-decarboxylase: CEP64_01160.
5) (R)-Pantoate + beta-Alanine <=> Pantothenate. ATP + (R)-Pantoate + beta-Alanine <=> AMP + Diphosphate + Pantothenate (R02473, EC 6.3.2.1). Catalysed by pantoate--beta-alanine ligase: CEP64_10625.

Reaction sequence 10
1) trans,trans-Farnesyl diphosphate <=> Presqualene diphosphate. 2 trans,trans-Farnesyl diphosphate <=> Diphosphate + Presqualene diphosphate (R00702, EC 2.5.1.96). Catalysed by 4,4'-diapophytoene synthase: CEP64_13170.
2) Presqualene diphosphate <=> 4,4'-Diapophytoene. Presqualene diphosphate <=> 4,4'-Diapophytoene + Diphosphate (R09793, EC 2.5.1.96). Catalysed by 4,4'-diapophytoene synthase: CEP64_13170.
3) 4,4'-Diapophytoene <=> 4,4'-Diaponeurosporene. 4,4'-Diapophytoene + 3 FAD <=> 4,4'-Diaponeurosporene + 3 FADH2 (R07653, EC 1.3.8.2). Catalysed by 4,4'-diapophytoene desaturase: CEP64_13175.
4) 4,4'-Diaponeurosporene => 4,4'-Diaponeurosporen-4-al. 4,4'-Diaponeurosporene + 2 Reduced acceptor + 2 Oxygen <=> 4,4'-Diaponeurosporen-4-al + 2 Acceptor + 3 H2O (R09727, EC 1.14.99.44). Catalysed by diapolycopene oxygenase: CEP64_13160.
5) 4,4'-Diaponeurosporen-4-al => 4,4'-Diaponeurosporenic acid. 4,4'-Diaponeurosporen-4-al + Reduced acceptor + Oxygen <=> 4,4'-Diaponeurosporenic acid + Acceptor + H2O (R09728, EC 1.2.99.-). Catalysed by 4,4'-diapolycopenoate synthase / 4,4'-diaponeurosporenal dehydrogenase: CEP64_03375; diapolycopene oxygenase: CEP64_13160.
6) 4,4'-Diaponeurosporenic acid <=> Glucosyl-4,4'-diaponeurosporenoate (R07655, EC 2.4.1.-). Catalysed by 4,4'-diaponeurosporenoate glycosyltransferase: CEP64_13165.
7) Glucosyl-4,4'-diaponeurosporenoate <=> Staphyloxanthin (R07656, EC 2.3.1.-). Catalysed by glycosyl-4,4'-diaponeurosporenoate acyltransferase: CEP64_13155.

Reaction sequence 11
1) 3-Methyl-2-oxobutanoic acid + Acetyl-CoA <=> alpha-Isopropylmalate. alpha-Isopropylmalate + CoA <=> Acetyl-CoA + 3-Methyl-2-oxobutanoic acid + H2O (R01213, EC 2.3.3.13). Catalysed by 2-isopropylmalate synthase: CEP64_03080.
2) alpha-Isopropylmalate <=> (2R,3S)-3-Isopropylmalate. alpha-Isopropylmalate <=> 2-Isopropylmaleate + H2O (R03968, EC 4.2.1.33). Catalysed by 3-isopropylmalate/(R)-2-methylmalate dehydratase large subunit: leuC (CEP64_03070); 3-isopropylmalate/(R)-2-methylmalate dehydratase small subunit: leuD (CEP64_03065). Then: (2R,3S)-3-Isopropylmalate <=> 2-Isopropylmaleate + H2O (R04001, EC 4.2.1.33). Catalysed by 3-isopropylmalate/(R)-2-methylmalate dehydratase large subunit: leuC; 3-isopropylmalate/(R)-2-methylmalate dehydratase small subunit: leuD.
3) (2R,3S)-3-Isopropylmalate => 4-Methyl-2-oxopentanoate. (2R,3S)-3-Isopropylmalate + NAD+ <=> (2S)-2-Isopropyl-3-oxosuccinate + NADH + H+ (R04426, EC 1.1.1.85). Catalysed by 3-isopropylmalate dehydrogenase: leuB (CEP64_03075). Then: 4-Methyl-2-oxopentanoate + CO2 <=> (2S)-2-Isopropyl-3-oxosuccinate (R01652). Non-enzymatic.

Reaction sequence 12
1) Dimethylallyl diphosphate + Isopentenyl diphosphate <=> Geranyl diphosphate. Dimethylallyl diphosphate + Isopentenyl diphosphate <=> Diphosphate + Geranyl diphosphate (R01658, EC 2.5.1.1). Catalysed by geranylgeranyl diphosphate synthase, type II: CEP64_05705.
2) Geranyl diphosphate + Isopentenyl diphosphate <=> trans,trans-Farnesyl diphosphate. Geranyl diphosphate + Isopentenyl diphosphate <=> Diphosphate + trans,trans-Farnesyl diphosphate (R02003, EC 2.5.1.10). Catalysed by geranylgeranyl diphosphate synthase, type II: CEP64_05705.
3) trans,trans-Farnesyl diphosphate + Isopentenyl diphosphate <=> Geranylgeranyl diphosphate. trans,trans-Farnesyl diphosphate + Isopentenyl diphosphate <=> Diphosphate + Geranylgeranyl diphosphate (R02061, EC 2.5.1.29). Catalysed by geranylgeranyl diphosphate synthase, type II: CEP64_05705.

Reaction sequence 13
1) L-Serine <=> O-Acetyl-L-serine. L-Serine + Acetyl-CoA <=> O-Acetyl-L-serine + CoA (R00586, EC 2.3.1.30). Catalysed by serine O-acetyltransferase: cysE (CEP64_11640).
2) O-Acetyl-L-serine + Hydrogen sulfide <=> L-Cysteine. O-Acetyl-L-serine + Hydrogen sulfide <=> L-Cysteine + Acetate (R00897, EC 2.5.1.47). Catalysed by cysteine synthase: cysK (CEP64_11815).

Reaction sequence 14 (genes listed for only part of it)
1) 5-Phospho-alpha-D-ribose 1-diphosphate <=> 1-(5-Phospho-D-ribosyl)-ATP. 1-(5-Phospho-D-ribosyl)-ATP + Diphosphate <=> ATP + 5-Phospho-alpha-D-ribose 1-diphosphate (R01071, EC 2.4.2.17). Catalysed by ATP phosphoribosyltransferase: CEP64_03460.
2) 1-(5-Phospho-D-ribosyl)-ATP <=> Phosphoribosyl-AMP. 1-(5-Phospho-D-ribosyl)-ATP + H2O <=> Phosphoribosyl-AMP + Diphosphate (R04035, EC 3.6.1.31). Catalysed by phosphoribosyl-AMP cyclohydrolase / phosphoribosyl-ATP pyrophosphohydrolase: CEP64_03425.
3) Phosphoribosyl-AMP <=> 5-(5-Phospho-D-ribosylaminoformimino)-1-(5-phosphoribosyl)-imidazole-4-carboxamide. Phosphoribosyl-AMP + H2O <=> 5-(5-Phospho-D-ribosylaminoformimino)-1-(5-phosphoribosyl)-imidazole-4-carboxamide (R04037, EC 3.5.4.19). Catalysed by phosphoribosyl-AMP cyclohydrolase / phosphoribosyl-ATP pyrophosphohydrolase: CEP64_03425.
4) 5-(5-Phospho-D-ribosylaminoformimino)-1-(5-phosphoribosyl)-imidazole-4-carboxamide <=> N-(5'-Phospho-D-1'-ribulosylformimino)-5-amino-1-(5''-phospho-D-ribosyl)-4-imidazolecarboxamide (R04640, EC 5.3.1.16). Catalysed by phosphoribosylformimino-5-aminoimidazole carboxamide ribotide isomerase: CEP64_03435.
5) N-(5'-Phospho-D-1'-ribulosylformimino)-5-amino-1-(5''-phospho-D-ribosyl)-4-imidazolecarboxamide <=> D-erythro-1-(Imidazol-4-yl)glycerol 3-phosphate. N-(5'-Phospho-D-1'-ribulosylformimino)-5-amino-1-(5''-phospho-D-ribosyl)-4-imidazolecarboxamide + L-Glutamine <=> D-erythro-1-(Imidazol-4-yl)glycerol 3-phosphate + 1-(5'-Phosphoribosyl)-5-amino-4-imidazolecarboxamide + L-Glutamate (R04558, EC 4.3.2.10). Catalysed by imidazole glycerol-phosphate synthase subunit HisF: CEP64_03430; imidazole glycerol-phosphate synthase subunit HisH: hisH (CEP64_03440).
6) D-erythro-1-(Imidazol-4-yl)glycerol 3-phosphate <=> 3-(Imidazol-4-yl)-2-oxopropyl phosphate. D-erythro-1-(Imidazol-4-yl)glycerol 3-phosphate <=> 3-(Imidazol-4-yl)-2-oxopropyl phosphate + H2O (R03457, EC 4.2.1.19). Catalysed by imidazoleglycerol-phosphate dehydratase: CEP64_03445.
7) 3-(Imidazol-4-yl)-2-oxopropyl phosphate <=> L-Histidinol phosphate. L-Histidinol phosphate + 2-Oxoglutarate <=> 3-(Imidazol-4-yl)-2-oxopropyl phosphate + L-Glutamate (R03243, EC 2.6.1.9). Catalysed by histidinol-phosphate aminotransferase: CEP64_03450, hisC (CEP64_09805).
8) L-Histidinol phosphate <=> L-Histidinol. Reaction R03013. No gene is listed for this step.
9) L-Histidinol <=> L-Histidinal. L-Histidinol + NAD+ <=> L-Histidinal + NADH + H+ (R03012, EC 1.1.1.23). Catalysed by histidinol dehydrogenase: hisD (CEP64_03455).
10) L-Histidinal <=> L-Histidine. L-Histidinal + H2O + NAD+ <=> L-Histidine + NADH + H+ (R01163, EC 1.1.1.23). Catalysed by histidinol dehydrogenase: hisD.

Reaction sequence 15 (genes listed for only part of it)
1) L-Glutamate <=> L-Glutamyl-tRNA(Glu). Reaction R05578. No gene is listed for this step.
2) L-Glutamyl-tRNA(Glu) <=> (S)-4-Amino-5-oxopentanoate. Reaction R04109 (CEP64_04935), as in step 1 of reaction sequence 5.
3) (S)-4-Amino-5-oxopentanoate <=> 5-Aminolevulinate. Reaction R02272 (CEP64_03765, hemL), as in step 2 of reaction sequence 5.
4) 5-Aminolevulinate <=> Porphobilinogen. Reaction R00036 (CEP64_04955), as in step 3 of reaction sequence 5.
5) Porphobilinogen <=> Hydroxymethylbilane. Reaction R00084 (CEP64_04945), as in step 4 of reaction sequence 5.
6) Hydroxymethylbilane <=> Uroporphyrinogen III. Reaction R03165 (CEP64_04950), as in step 5 of reaction sequence 5.
7) Uroporphyrinogen III <=> Coproporphyrinogen III. Uroporphyrinogen III <=> Coproporphyrinogen III + 4 CO2 (R03197, EC 4.1.1.37). Catalysed by uroporphyrinogen decarboxylase: CEP64_04135.
8) Coproporphyrinogen III <=> Protoporphyrinogen IX. Reaction R03220 or R06895. No gene is listed for this step.
9) Protoporphyrinogen IX <=> Protoporphyrin. Protoporphyrinogen IX + 3 Oxygen <=> Protoporphyrin + 3 Hydrogen peroxide (R03222, EC 1.3.3.4). Catalysed by protoporphyrinogen/coproporphyrinogen III oxidase: CEP64_04145.
10) Protoporphyrin <=> Heme. Protoporphyrin + Fe2+ <=> Heme + 2 H+ (R00310, EC 4.98.1.1). Catalysed by protoporphyrin/coproporphyrin ferrochelatase: CEP64_04140.

Reaction sequence 16 (genes listed for only part of it)
1) L-Aspartate <=> 4-Phospho-L-aspartate. Reaction R00480 (CEP64_06340, CEP64_06730), as in step 1 of reaction sequence 8.
2) 4-Phospho-L-aspartate <=> L-Aspartate 4-semialdehyde. Reaction R02291 (CEP64_06335), as in step 2 of reaction sequence 8.
3) L-Aspartate 4-semialdehyde <=> (2S,4S)-4-Hydroxy-2,3,4,5-tetrahydrodipicolinate. L-Aspartate 4-semialdehyde + Pyruvate <=> (2S,4S)-4-Hydroxy-2,3,4,5-tetrahydrodipicolinate + H2O (R10147, EC 4.3.3.7). Catalysed by 4-hydroxy-tetrahydrodipicolinate synthase: CEP64_06330, dapA (CEP64_13290).
4) (2S,4S)-4-Hydroxy-2,3,4,5-tetrahydrodipicolinate <=> 2,3,4,5-Tetrahydrodipicolinate. 2,3,4,5-Tetrahydrodipicolinate + NAD+ + H2O <=> (2S,4S)-4-Hydroxy-2,3,4,5-tetrahydrodipicolinate + NADH + H+ (R04198, EC 1.17.1.8). Catalysed by 4-hydroxy-tetrahydrodipicolinate reductase: CEP64_06325. Alternatively: 2,3,4,5-Tetrahydrodipicolinate + NADP+ + H2O <=> (2S,4S)-4-Hydroxy-2,3,4,5-tetrahydrodipicolinate + NADPH + H+ (R04199, EC 1.17.1.8). Catalysed by 4-hydroxy-tetrahydrodipicolinate reductase: CEP64_06325.
5) 2,3,4,5-Tetrahydrodipicolinate <=> LL-2,6-Diaminoheptanedioate. Reaction R07613. No gene is listed for this step.
6) LL-2,6-Diaminoheptanedioate <=> meso-2,6-Diaminoheptanedioate. Reaction R02735. No gene is listed for this step.
7) meso-2,6-Diaminoheptanedioate <=> L-Lysine. meso-2,6-Diaminoheptanedioate <=> L-Lysine + CO2 (R00451, EC 4.1.1.20). Catalysed by diaminopimelate decarboxylase: lysA (CEP64_06305).

Reaction sequence 17 (genes listed for only part of it)
1) Acetyl-CoA <=> Acetoacetyl-CoA. 2 Acetyl-CoA <=> CoA + Acetoacetyl-CoA (R00238, EC 2.3.1.16, 2.3.1.9). Catalysed by acetyl-CoA C-acetyltransferase: CEP64_08400, CEP64_13565; acetyl-CoA acyltransferase: CEP64_00200.
2) Acetoacetyl-CoA + Acetyl-CoA <=> (S)-3-Hydroxy-3-methylglutaryl-CoA. (S)-3-Hydroxy-3-methylglutaryl-CoA + CoA <=> Acetyl-CoA + H2O + Acetoacetyl-CoA (R01978, EC 2.3.3.10). Catalysed by hydroxymethylglutaryl-CoA synthase: CEP64_13570.
3) (S)-3-Hydroxy-3-methylglutaryl-CoA <=> (R)-Mevalonate. Reaction R02082. No gene is listed for this step.
4) (R)-Mevalonate <=> (R)-5-Phosphomevalonate. ATP + (R)-Mevalonate <=> ADP + (R)-5-Phosphomevalonate (R02245, EC 2.7.1.36). Catalysed by mevalonate kinase: mvk (CEP64_00100).
5) (R)-5-Phosphomevalonate <=> (R)-5-Diphosphomevalonate. ATP + (R)-5-Phosphomevalonate <=> ADP + (R)-5-Diphosphomevalonate (R03245, EC 2.7.4.2). Catalysed by phosphomevalonate kinase: CEP64_00090.
6) (R)-5-Diphosphomevalonate <=> Isopentenyl diphosphate. ATP + (R)-5-Diphosphomevalonate <=> ADP + Orthophosphate + Isopentenyl diphosphate + CO2 (R01121, EC 4.1.1.33). Catalysed by diphosphomevalonate decarboxylase: mvaD (CEP64_00095).
7) Isopentenyl diphosphate <=> Dimethylallyl diphosphate. Reaction R01123 (CEP64_00110), as in step 8 of reaction sequence 4.

Reaction sequence 18 (genes listed for only part of it)
1) Ammonia <=> L-Glutamine. ATP + L-Glutamate + Ammonia <=> ADP + Orthophosphate + L-Glutamine (R00253, EC 6.3.1.2). Catalysed by glutamine synthetase: glnA (CEP64_06800).
2) L-Glutamine <=> Carbamoyl phosphate. 2 ATP + L-Glutamine + HCO3- + H2O <=> 2 ADP + Orthophosphate + L-Glutamate + Carbamoyl phosphate (R00575, EC 6.3.5.5). Catalysed by carbamoyl-phosphate synthase large subunit: CEP64_07550; carbamoyl-phosphate synthase small subunit: CEP64_07555.
3) Carbamoyl phosphate <=> L-Citrulline. Carbamoyl phosphate + L-Ornithine <=> Orthophosphate + L-Citrulline (R01398, EC 2.1.3.3). Catalysed by ornithine carbamoyltransferase: argF (CEP64_01365).
4) L-Citrulline <=> N-(L-Arginino)succinate. ATP + L-Citrulline + L-Aspartate <=> AMP + Diphosphate + N-(L-Arginino)succinate (R01954, EC 6.3.4.5). Catalysed by argininosuccinate synthase: CEP64_08880.
5) N-(L-Arginino)succinate <=> L-Arginine. N-(L-Arginino)succinate <=> Fumarate + L-Arginine (R01086, EC 4.3.2.1). Catalysed by argininosuccinate lyase: argH (CEP64_08885).
6) L-Arginine <=> CO2 + Ammonia. Reaction R13308. No gene is listed for this step.

Reaction sequence 19 (genes listed for only part of it)
1) Acetyl-CoA + Oxaloacetate <=> Citrate. Citrate + CoA <=> Acetyl-CoA + H2O + Oxaloacetate (R00351, EC 2.3.3.1, 2.3.3.5). Catalysed by citrate synthase: CEP64_04825.
2) Citrate <=> cis-Aconitate. Citrate <=> cis-Aconitate + H2O (R01325, EC 4.2.1.3). Catalysed by aconitate hydratase: acnA (CEP64_06605).
3) cis-Aconitate <=> Isocitrate. Isocitrate <=> cis-Aconitate + H2O (R01900, EC 4.2.1.3). Catalysed by aconitate hydratase: acnA.
4) Isocitrate <=> Glyoxylate. Reaction R00479. No gene is listed for this step.
5) Acetyl-CoA + Glyoxylate => (S)-Malate. Reaction R00472 or R00473 then R10612. No gene is listed for this step.
6) (S)-Malate <=> Oxaloacetate. (S)-Malate + NAD+ <=> Oxaloacetate + NADH + H+ (R00342, EC 1.1.1.37). Catalysed by malate dehydrogenase: mdh (CEP64_04835).

Reaction sequence 20
1) Chorismate <=> Prephenate (R01715, EC 5.4.99.5). Catalysed by chorismate mutase: CEP64_05050; 3-deoxy-7-phosphoheptulonate synthase / chorismate mutase: CEP64_04585.
2) Prephenate <=> Phenylpyruvate. Prephenate <=> Phenylpyruvate + H2O + CO2 (R01373, EC 4.2.1.51). Catalysed by prephenate dehydratase: CEP64_03415.
3) Phenylpyruvate <=> L-Phenylalanine. L-Phenylalanine + 2-Oxoglutarate <=> Phenylpyruvate + L-Glutamate (R00694, EC 2.6.1.9). Catalysed by histidinol-phosphate aminotransferase: CEP64_03450, hisC.

Reaction sequence 21 (genes listed for only part of it)
1) L-Ornithine <=> D-Ornithine. Reaction R00672. No gene is listed for this step.
2) D-Ornithine + Citrate <=> N5-Citryl-D-ornithine. D-Ornithine + Citrate + ATP <=> N5-Citryl-D-ornithine + AMP + Diphosphate (R12353, EC 6.3.2.58). Catalysed by D-ornithine---citrate ligase: CEP64_13500.
3) N5-Citryl-D-ornithine + Citrate <=> Staphyloferrin A. N5-Citryl-D-ornithine + Citrate + ATP <=> Staphyloferrin A + AMP + Diphosphate (R12354, EC 6.3.2.57). Catalysed by staphyloferrin A synthase: CEP64_13505.

Further reactions
* 3-Oxo-OPC8-CoA <=> OPC6-CoA. OPC6-CoA + Acetyl-CoA <=> CoA + 3-Oxo-OPC8-CoA (R07891, EC 2.3.1.16). Catalysed by acetyl-CoA acyltransferase: CEP64_00200.
* 3-Oxo-OPC6-CoA <=> OPC4-CoA. OPC4-CoA + Acetyl-CoA <=> CoA + 3-Oxo-OPC6-CoA (R07895, EC 2.3.1.16). Catalysed by acetyl-CoA acyltransferase: CEP64_00200.
* 3-Oxo-OPC4-CoA <=> (+)-7-Isojasmonic acid CoA. (+)-7-Isojasmonic acid CoA + Acetyl-CoA <=> CoA + 3-Oxo-OPC4-CoA (R07899, EC 2.3.1.16). Catalysed by acetyl-CoA acyltransferase: CEP64_00200.
* (S)-3-Hydroxy-3-methylglutaryl-CoA <=> (R)-Mevalonate. (R)-Mevalonate + CoA + 2 NAD+ <=> (S)-3-Hydroxy-3-methylglutaryl-CoA + 2 NADH + 2 H+ (R02081, EC 1.1.1.88). Catalysed by hydroxymethylglutaryl-CoA reductase: CEP64_13560.
* 2-Phosphoglycolate <=> Glycolate. 2-Phosphoglycolate + H2O <=> Glycolate + Orthophosphate (R01334, EC 3.1.3.18). Catalysed by phosphoglycolate phosphatase: CEP64_11505.
* Glycolate + Oxygen <=> Glyoxylate + Hydrogen peroxide (R00475, EC 1.1.3.15). Catalysed by glycolate dehydrogenase iron-sulfur subunit: CEP64_02615.
* Hydrogen peroxide <=> Oxygen. 2 Hydrogen peroxide <=> Oxygen + 2 H2O (R00009, EC 1.11.1.6). Catalysed by catalase: CEP64_01845.
* Glycine <=> L-Serine. 5,10-Methylenetetrahydrofolate + Glycine + H2O <=> Tetrahydrofolate + L-Serine (R00945, EC 2.1.2.1). Catalysed by glycine hydroxymethyltransferase: CEP64_02815.
* Hydroxypyruvate <=> D-Glycerate. D-Glycerate + NAD+ <=> Hydroxypyruvate + NADH + H+ (R01388, EC 1.1.1.26). Catalysed by glyoxylate reductase: CEP64_09040.
* Glycine <=> Ammonia. Glycine + Tetrahydrofolate + NAD+ <=> 5,10-Methylenetetrahydrofolate + Ammonia + CO2 + NADH + H+ (R01221, EC 1.4.1.27). Catalysed by glycine cleavage system P protein (glycine dehydrogenase) subunit 1: CEP64_05635; glycine cleavage system P protein (glycine dehydrogenase) subunit 2: CEP64_05640; dihydrolipoyl dehydrogenase: lpdA (CEP64_05750), lpdA (CEP64_08015); glycine cleavage system T protein (aminomethyltransferase): gcvT (CEP64_05630); glycine cleavage system H protein: gcvH (CEP64_09220).
* 2-Methoxy-6-all-trans-polyprenyl-1,4-benzoquinol <=> 5-Methoxy-2-methyl-3-(all-trans-polyprenyl)benzene-1,4-diol. S-Adenosyl-L-methionine + 2-Methoxy-6-all-trans-polyprenyl-1,4-benzoquinol <=> S-Adenosyl-L-homocysteine + 5-Methoxy-2-methyl-3-(all-trans-polyprenyl)benzene-1,4-diol (R09737, EC 2.1.1.201). Catalysed by demethylmenaquinone methyltransferase / 2-methoxy-6-polyprenyl-1,4-benzoquinol methylase: CEP64_05960.
* D-Fructose 6-phosphate <=> D-Mannose 6-phosphate. D-Mannose 6-phosphate <=> D-Fructose 6-phosphate (R00772, EC 5.3.1.8). Catalysed by mannose-6-phosphate isomerase: manA (CEP64_02535).
* Anthraniloyl-CoA <=> 2-Methylquinolin-4-ol. Anthraniloyl-CoA + 2 Malonyl-CoA <=> 2-Methylquinolin-4-ol + 3 CO2 + 3 CoA (R12049, EC 2.3.1.-). Catalysed by acyl carrier protein: CEP64_07355.
* Indoleglycerol phosphate <=> Indole. Indoleglycerol phosphate <=> Indole + D-Glyceraldehyde 3-phosphate (R02340, EC 4.2.1.20). Catalysed by tryptophan synthase alpha chain: CEP64_06440; tryptophan synthase beta chain: trpB.
* L-Methionine <=> S-Adenosyl-L-methionine. Orthophosphate + Diphosphate + S-Adenosyl-L-methionine <=> ATP + L-Methionine + H2O (R00177, EC 2.5.1.6). Catalysed by S-adenosylmethionine synthetase: CEP64_04265.
* 2-[(L-Alanin-3-ylcarbamoyl)methyl]-2-hydroxybutanedioate <=> 2-[(2-Aminoethylcarbamoyl)methyl]-2-hydroxybutanedioate. 2-[(L-Alanin-3-ylcarbamoyl)methyl]-2-hydroxybutanedioate <=> 2-[(2-Aminoethylcarbamoyl)methyl]-2-hydroxybutanedioate + CO2 (R12309, EC 4.1.1.117). Catalysed by 2-[(L-alanin-3-ylcarbamoyl)methyl]-2-hydroxybutanedioate decarboxylase: CEP64_13490.
* Fe-coproporphyrin III <=> Heme. Fe-coproporphyrin III + 2 Hydrogen peroxide <=> Heme + 2 CO2 + 4 H2O (R11522, EC 1.3.98.5). Catalysed by hydrogen peroxide-dependent heme synthase: CEP64_11385.
* L-Arogenate <=> L-Phenylalanine. L-Arogenate <=> L-Phenylalanine + H2O + CO2 (R00691, EC 4.2.1.51). Catalysed by prephenate dehydratase: CEP64_03415.

The pathway described above: Biosynthesis of secondary metabolites - Mammaliicoccus sciuri
KEGG pathway sscu01110
Class: Pathway map
